# Base excision repair - Leptospira biflexa serovar Patoc Patoc 1 (Ames)
KEGG pathway lbf03410
Organism: Leptospira biflexa serovar Patoc Patoc 1 (Ames) (Prokaryotes > Bacteria > Spirochaetota > Leptospira)
Derived from the reference map by orthology, which does not show that the pathway is active here.
Class: Genetic Information Processing > Replication and repair

Base excision repair (BER) is the predominant DNA damage repair pathway for the processing of small base lesions, derived from oxidation and alkylation damages. BER is normally defined as DNA repair initiated by lesion-specific DNA glycosylases and completed by either of the two sub-pathways: short-patch BER where only one nucleotide is replaced and long-patch BER where 2-13 nucleotides are replaced. Each sub-pathway of BER relies on the formation of protein complexes that assemble at the site of the DNA lesion and facilitate repair in a coordinated fashion. This process of complex formation appears to provide an increase in specificity and efficiency to the BER pathway, thereby facilitating the maintenance of genome integrity by preventing the accumulation of highly toxic repair intermediates.

Genes:
LBF_0987: Endonuclease III related protein [K10773; EC 3.2.2.-, 4.2.99.18]
ung (LBF_0791): Uracil DNA glycosylase [K03648; EC 3.2.2.27]
mutY (LBF_1233): A/G-specific DNA glycosylase [K03575; EC 3.2.2.31]
xthA (LBF_1776): Exodeoxyribonuclease III [K01142; EC 3.1.11.2]
polA (LBF_0651): DNA-directed DNA polymerase [K02335; EC 2.7.7.7]
recJ (LBF_1255): Single-stranded DNA-specific exonuclease [K07462; EC 3.1.-.-]
lig (LBF_0211): DNA ligase (NAD+) (contains BRCT domain type II) [K01972; EC 6.5.1.2]
